One subsystem of reduced_model_S23 (LewisLabUCSD/iCHO3K), a genome-scale metabolic model of an organism or community that the file does not name: 10 reactions and 20 genes.

- rtotal2coa c + lysophosphatidic acid => CoA + phosphatidate(2-) in the cytosol. 1-acylglycerol-3-phosphate O-acyltransferase 1, encoded by Agpat1 or Agpat2 or Agpat3 or Agpat4 or Agpat5 or Gpat4.
- h2o + phosphatidate(2-) => phosphate + Diacylglycerol in the cytosol. phosphatidic acid phosphatase, encoded by Plpp3 or Plpp1 or Plpp2 or Plpp5.
- Diacylglycerol + rtotal3coa c => CoA + triglyceride in the cytosol. diacylglycerol acyltransferase, encoded by Dgat2 or Dgat1.
- h2o + triglyceride => H+ + Diacylglycerol + r total 3 position in the cytosol. Triacylglycerol Lipase, encoded by Lpl or Pnpla3 or Pnpla2.
- h2o + Diacylglycerol => H+ + monoacylglycerol 2 + rtotal c in the cytosol. lipase, encoded by Lipe.
- h2o + monoacylglycerol 2 => H+ + glycerol + r total 2 position in the cytosol. Acylglycerol Lipase, encoded by Lipe.
- NADP+ + glycerol <=> H+ + NADPH + d-glyceraldehyde in the cytosol. Glyceraldehyde oxidoreductase (NADP), encoded by Akr1a1 or Akr1b1 or Akr1b8.
- dihydroxyacetone phosphate + rtotalcoa c => CoA + Dihydroxyacetone phosphate acyl ester in the cytosol. dihydroxyacetone phosphate acyltransferase, encoded by Gnpat.
- dihydroxyacetone phosphate + rtotalcoa => CoA + Dihydroxyacetone phosphate acyl ester in the peroxisome. dihydroxyacetone phosphate acyltransferase, encoded by Gnpat.
- h2o + triglyceride => H+ + Diacylglycerol + r total 3 position in the extracellular space. Triacylglycerol Lipase, extracellular, encoded by Lpl or Lipe.

Subsystem: GLYCEROLIPID METABOLISM